Sulfur cycle - Candidatus Nitrososphaera gargensis
KEGG pathway nga01320
Organism: Candidatus Nitrososphaera gargensis (Prokaryotes > Archaea > Nitrososphaerota > Nitrososphaera)
Genes are placed on KEGG's reference pathway by orthology. The organism may not use every step.
Class: Pathway map

Sulfur is one of the six most common chemical elements CHNOPS that constitute living organisms. This map shows a biogeochemical cycle of sulfur compounds and how different microorganisms are responsible for chemical transformations under different environments including atmospheric, hydrospheric and lithospheric environments. Details of chemical reactions and responsible enzymes are shown in map00920 for Sulfur metabolism. Here chemical transformations are represented by KEGG modules, including sulfur reduction from elemental sulfur to hydrogen sulfide by sulfur-reducing bacteria and archaea, sulfide oxidation from hydrogen sulfide to elemental sulfur by sulfur-oxidizing phototrophs, sulfur oxidataion from thiosulfate to sulfate by sulfur-oxidizing chemotrophs, dissimilatory sulfate reduction by sulfate-reducing bacteria and archaea, and assimilatory sulfate reduction by both prokaryotes and eukaryotes excluding animals.

## Assimilatory sulfate reduction, sulfate => H2S (module M00176, complete in this genome)
Step 1: Sulfate => Adenylyl sulfate. ATP + Sulfate <=> Diphosphate + Adenylyl sulfate (R00529, EC 2.7.7.4). Catalysed by sulfate adenylyltransferase: sat (Ngar_c10290).
Step 2: Adenylyl sulfate => 3'-Phosphoadenylyl sulfate. ATP + Adenylyl sulfate <=> ADP + 3'-Phosphoadenylyl sulfate (R00509, EC 2.7.1.25). Catalysed by adenylylsulfate kinase: Ngar_c08900, Ngar_c35700.
Step 3: 3'-Phosphoadenylyl sulfate => Sulfite. Thioredoxin + 3'-Phosphoadenylyl sulfate <=> Thioredoxin disulfide + Sulfite + Adenosine 3',5'-bisphosphate (R02021, EC 1.8.4.8). Catalysed by phosphoadenosine phosphosulfate reductase: Ngar_c10300.
Step 4: Sulfite => Hydrogen sulfide. Hydrogen sulfide + 6 Oxidized ferredoxin + 3 H2O <=> Sulfite + 6 Reduced ferredoxin + 6 H+ (R00859, EC 1.8.7.1). Catalysed by sulfite reductase (ferredoxin): sir1 (Ngar_c06440).

## Further reactions
  Hydrogen sulfide => L-Cysteine. O-Acetyl-L-serine + Hydrogen sulfide <=> L-Cysteine + Acetate (R00897, EC 2.5.1.47). Catalysed by cysteine synthase: cysM1 (Ngar_c01510).

## Modules complete in this genome
  Assimilatory sulfate reduction, sulfate => H2S (M00176)
